Glycerophospholipid metabolism in an organism or community that the file does not name
Subsystem of 1496.2548.PATRIC.KEGGprot.bhi (csbl/cdifficile_diet_interactions), a genome-scale metabolic model of an organism or community that the file does not name. It holds 14 reactions and 20 genes.
The model file names no subsystems; reactions are grouped by the subsystem or pathway that their identifiers have in BiGG, VMH, KEGG or MetaCyc, so a group may be only a fragment of its pathway.
Identifiers like bcf:bcf_13095 are KEGG genes, often of other species, which seem to stand in for this genome's matching genes.

1. Glycerophosphodiester phosphodiesterase (Glycerophosphoethanolamine), EC 3.1.4.2, 3.1.4.46
   Glycerophosphoethanolamine + H2O -> Glycerol-3-phosphate + Aminoethanol + H+  (cytosol)
   Genes: bcf:bcf_13095 or cdc:CD196_1588 or mana:MAMMFC1_04217 or cdc:CD196_1271

2. CDPdiacylglycerol:sn-glycerol-3-phosphate 3-phosphatidyltransferase, EC 2.7.8.5
   CDP-diacylglycerol + Glycerol-3-phosphate <-> Phosphatidylglycerophosphate + CMP + H+  (cytosol)
   Genes: cdf:CD630_13270

3. Phosphatidylglycerophosphate phosphohydrolase, EC 3.1.3.27
   H2O + Phosphatidylglycerophosphate <-> Phosphate + Phosphatidylglycerol  (cytosol)
   Genes: pib:BBD41_25135

4. cardiolipin synthase, EC 2.7.8.-
   2 Phosphatidylglycerol <-> Glycerol + Cardiolipin  (cytosol)
   Genes: cdc:CD196_0205 or cdf:CD630_34040 or anr:Ana3638_18280 or xph:XppCFBP6546_13635 or caba:SBC2_45820

5. Cdp-Diacylglycerol:Phosphatidylglycerol 3-Phosphatidyltransferase, EC 2.7.8.-
   CDP-diacylglycerol + Phosphatidylglycerol <-> Cardiolipin + CMP + H+  (cytosol)
   Genes: cdc:CD196_0441

6. 1.1.1.8-RXN, EC 1.1.1.94
   NAD + Glycerol-3-phosphate <-> NADH + H+ + Glycerone-phosphate  (cytosol)
   Genes: cdc:CD196_2471

7. Glycerol-3-Phosphate Dehydrogenase (Nad(P)+)-(Nadp), EC 1.1.1.94
   NADP + Glycerol-3-phosphate <-> NADPH + H+ + Glycerone-phosphate  (cytosol)
   Genes: cdc:CD196_2471

8. CTP:sn-glycerol-3-phosphate cytidylyltransferase, EC 2.7.7.39
   CTP + Glycerol-3-phosphate <-> CDPglycerol + PPi  (cytosol)

9. Ethanolamine Ammonia-Lyase (Acetaldehyde-Forming), EC 4.3.1.7
   Aminoethanol -> NH3 + Acetaldehyde  (cytosol)
   Genes: cdc:CD196_1787 or cdc:CD196_1789 or cdc:CD196_1788

10. Phosphatidylethanolamine phosphatidohydrolase, EC 3.1.4.4
   H2O + Phosphatidylethanolamine <-> H+ + Aminoethanol + 1,2-diacyl-sn-glycerol 3-phosphate  (cytosol)
   Genes: dex:HWD60_04795

11. CTP:phosphatidate cytidyltransferase, EC 2.7.7.41
   CTP + 1,2-diacyl-sn-glycerol 3-phosphate <-> PPi + CDP-diacylglycerol  (cytosol)
   Genes: cdf:CD630_21350

12. Phosphatidylcholine phosphatidohydrolase, EC 3.1.4.4
   Lecithin + H2O <-> H+ + Choline + 1,2-diacyl-sn-glycerol 3-phosphate  (cytosol)
   Genes: dex:HWD60_04795

13. Sn-Glycero-3-Phosphocholine Glycerophosphohydrolase, EC 3.1.4.2, 3.1.4.46
   Glycerophosphocholine + H2O -> Choline + H+ + Glycerol-3-phosphate  (cytosol)
   Genes: bcf:bcf_13095 or cdc:CD196_1588 or mana:MAMMFC1_04217 or cdc:CD196_1271

14. Phsophatidyl-L-serine carboxy-lyase, EC 4.1.1.65
   ps_BS + H+ <-> Phosphatidylethanolamine + CO2  (cytosol)
   Genes: lbl:LBL_1850 or lbj:LBJ_1632